Pre-synaptic neuron GSMM (SchroederLabWSU/ecMMU1868-TPS): Exchange/demand reaction (part 1 of 2)
Organism: Mus musculus
1785 reactions.

1. Transport of Myo-Inositol 1-Phosphate, Proton Symport
   H+ [extracellular] + 1D-Myo-Inositol 1-Phosphate [extracellular] → H+ [cytoplasm] + 1D-Myo-Inositol 1-Phosphate [cytoplasm]

2. Transport of Myo-Inositol 1-Phosphate, Proton Symport (reversible)
   H+ [cytoplasm] + 1D-Myo-Inositol 1-Phosphate [cytoplasm] → H+ [extracellular] + 1D-Myo-Inositol 1-Phosphate [extracellular]

Boundary reactions, cytoplasm, closed by default: 12-Dehydrocholic acid; 12-Oxodeoxycholic acid; 12oxo-3alpha,7alpha-Dihydroxy-5beta-cholan-24-oic acid; 3-Dehydrochenodeoxychollyc acid; 7oxo-3alpha-hydroxy-5beta-cholan-24-oic acid; 3-Dehydrocholic acid; 3oxo-7alpha,12alpha-Dihydroxy-5beta-cholan-24-oic acid; 3-dehydro-Deoxycholate; 3-dehydro-Lithocholate; 4-Aminobutanoate; 4-S-Glutathionyl-5,6-Dihydroxyindoline; 5-S-Cysteinyldopamine; 6-Hydroxydopamine-Quinone; 7-Dehydrochenodeoxycholic acid; 7oxo-3alpha-hydroxy-5beta-cholan-24-oic acid; 7-Dehydrocholic acid; 7-Oxodeoxycholic acid; 7oxo-3alpha,12alpha-Dihydroxy-5beta-cholan-24-oic acid; N-Acetylmethionine; 5-S-Cysteinyldopa; 5,6-Indolequinone-2-Carboxylate; Dopaminochrome; 5-S-Glutathionyl-Dopamine; 5-S-Glutathionyl-L-Dopa; L-Cystine; L-Kynurenine; Acetylcholine; Adrenaline; Anthranilate; L-Ascorbate; (+)-Alpha-Tocopherol; Alpha-Tocotrienol; Beta-Tocopherol; Cholic acid-24glucuronide, CA-24G; Cholic acid 3-sulfate; Chenodeoxycholic acid-24glucuronide, CDCA-24G; Chenodeoxycholic acid-3glucuronide, CDCA-3G; Coprostanol; Deoxycholic acid-24glucuronide, CDA-24G; Deoxycholic acid-3glucuronide, CDA-3G; Deoxycholic acid 3-sulfate; Dopamine; Folate; D-Galactosamine; Glycocholic acid 3-sulfate; Glycochenodeoxycholic acid 3-sulfate; Glycodeoxycholic acid 3-sulfate; Glycoursodeoxycholic acid 3-sulfate; Hyocholic acid-24glucuronide, HCA-24G; Hyocholic acid-6glucuronide, HCA-6G; Hyodeoxycholic acid-24glucuronide, HDCA-24G; Hyodeoxycholic acid-6glucuronide, HDCA-6G; 2-Hydroxyhexadecanal; Histamine; Hyocholic acid; gamma-Muricholate; Isochenodeoxycholic acid; 3beta,7alpha-Dihydroxy-5beta-cholanic acid; Indole-5,6-Quinone; Isochenodeoxycholic acid; 3beta,7alpha,12alpha-Trihydroxy-5beta-cholanic acid; Potassium; 2-Keto-3-Deoxy-D-Glycero-D-Galactononic Acid; Kynurenic Acid; Lithocholic acid-24glucuronide, CDCA-24G; Lithocholic acid-3glucuronide, CDCA-3G; Lithocholic acid 3-sulfate; Melanin; Menaquinone-10; Menaquinone-11; Menaquinone-7; Menaquinone-8; Menaquinone-9; Myelin Sheath; Sodium; Nicotinamide; Nitrite; Norepinephrine; Phosphatidylcholine; Phosphocreatine; Phosphatidylethanolamine; Phytosphingosine-1-Phosphate; (R)-Pantothenate; Spermine; Serotonin; Taurine; Taurocholic acid 3-sulfate; Taurochenodeoxycholic acid 3-sulfate; Taurodeoxycholic acid 3-sulfate; Thiamine Diphosphate; Thiamine-Triphosphate; Taurohyocholic acid; N-(3alpha,6alpha,7alpha-Trihydroxy-5beta-cholan-24-oyl)taurine; Tachysterol 3; Tauroursodeoxycholic acid 3-sulfate; Tyramine; Ursocholic acid; 3alpha,7beta,12alpha-Trihydroxy-5beta-cholan-24-oic acid; 3alpha,7beta,12alpha-Trihydroxy-5beta-cholanic acid; 7beta-Hydroxyisocholic acid; 7-Epicholic acid; Ursodeoxycholic acid 3-sulfate; (+)-Gama-Tocopherol; Fatty Acid 11-Cis-Retinol; 25-Hydroxyvitamin D2; 3,4-Dihydroxyphenylacetaldehyde; 5(S)-Hydroperoxyeicosatetraenoic Acid; 7-Ketolithocholate; Fatty Acid 9-Cis-Retinol; Chenodeoxycholate; 5Beta-Cholestane-3Alpha,7Alpha,12Alpha,24S,25-Pentol; Lithocholate; Taurolithocholate; Glycolithocholate; Ursodeoxycholate; Tauroursodeoxycholate; Glycoursodeoxycholate; Sulfoglycolithocholate; Sulfotaurolithocholate; Sulfochenodeoxycholate; Tyr-194 Of Apo-Glycogenin Protein (Primer For Glycogen Synthesis); Adenosine-5'-Diphosphate-D-Ribose 2-Phosphate; 2-Oxoglutarate; L-Alanine; L-Arginine; L-Asparagine; L-Aspartate; Band Membrane Protein (Universal, Erythrocyte --> 2.1,3,4.1); Band Membrane Protein (Methylated, Universal, Erythrocyte -> 2.1,3,4.1); Biotin; Cervonyl Coenzyme A; Choline; Cholate; L-Citrulline; Coenzyme A; Cervonic Acid, C22:6 N-3; L-Cysteine; Deoxycholate; Glycochenodeoxycholate; 3Alpha,7Alpha-Dihydroxy-5Beta-Cholestanate; 13-Docosenoyl Coenzyme A; Flavin Adenine Dinucleotide Oxidized; Iron (Fe3+); Formate; Glycocholate; L-Glutamine; L-Glutamate; Glycine; Glycogen, Structure 2 (Glycogenin-1,6-{7[1,4-Glc], 4[1,4-Glc]}); Hexadecanoate (N-C16:0); L-Histidine; L-Isoleucine; L-Leucine; Linoleate; Linoleic Coenzyme A; Alpha-Linolenoyl Coenzyme A; Gamma-Linolenoyl Coenzyme A; L-Lysine; L-Methionine; 1D-Myo-Inositol 1,3,4,5-Tetrakisphosphate; 1D-Myo-Inositol 1,3,4-Trisphosphate; 1D-Myo-Inositol 1,4,5-Trisphosphate; (1R,2R,3R,4R,5R,6S)-2,3,5,6-Tetrahydroxy-4-(Phosphonatooxy)Cyclohexyl Phosphate; Nicotinamide Adenine Dinucleotide; Nicotinamide Adenine Dinucleotide Phosphate.

Boundary reactions, cytoplasm, closed by default: Octadecenoyl Coenzyme A (N-C18:1 Coenzyme A); L-Phenylalanine; Phylloquinone; Palmitoyl Coenzyme A (N-C16:0 Coenzyme A); L-Proline; Pyridoxamine; Pyridoxal; Pyridoxine; Fatty Acid Retinol; Retinol; L-Serine; Stearoyl Coenzyme A (N-C18:0 Coenzyme A); Triglyceride; Taurocholic acid; Taurochenodeoxycholate; Taurodeoxycholic Acid; 3Alpha,7Alpha,12Alpha-Trihydroxy-5Beta-Cholestanoate; 5,6,7,8-Tetrahydrofolate; L-Threonine; Timnodonic Acid C20:5, N-3; Eicosa-5,8,11,14,17-All-Cis-Pentaenoyl Coenzyme A; L-Tryptophan; L-Tyrosine; L-Valine; Calciol; 5Beta-Cholestane-3Alpha,7Alpha,26-Triol; 7Alpha-Hydroxycholest-4-En-3-One; 7Alpha,12Alpha-Dihydroxycholest-4-En-3-One.

Boundary reactions, nucleus, closed by default: 13-Cis-Oxo-Retinoic Acid; 13-Cis-Retinoate; 15S-Hydroperoxyeicosatetraenoate; Calcitriol; 4-Aminobutanoate; Biotin; Deoxyadenosine Triphosphate; Deoxycytidine-5'-Triphosphate; Deoxyguanosine-5'-Triphosphate; Deoxythymidine-5'-Triphosphate; Gda1 Hs; Ganglioside Gm1; 4 Hydroxy Retinoic Acid; Iinosine-5'-Triphosphate; 4-Oxo-13-Cis-Retinoate; 1-Phosphatidyl-1D-Myo-Inositol 3,5-Bisphosphate; All-Trans-Retinoate; (2S,3R)-2-Azaniumyl-3-Hydroxyoctadecyl Phosphate; Sphingosine 1-Phosphate.

Boundary reactions, endoplasmic_reticulum, closed by default: 15S-Hydroperoxyeicosatetraenoate; 5(S)-Hydroperoxyeicosatetraenoic Acid; Deacylated-(Phosphoethanolaminyl-Dimannosyl),(Phosphoethanolaminyl)-Mannosyl-Glucosaminyl-Acylphosphatidylinositol; Deacylated-Glycophosphatidylinositol (Gpi)-Anchored Protein; Ethanolamine Phosphate; Glycophosphatidylinositol (Gpi) Signal Sequence (C-Terminal Peptide); M3Gacpail Prot Heparan Sulfate; ({[(mannosyl),(phosphoethanolaminyl)]-dimannosyl},{phosphoethanolaminyl})-mannosyl-glucosaminyl-acylphosphatidylinositol-Protein (M4B); Sodium; Phosphatidylethanolamine; Palmitoyl Coenzyme A (N-C16:0 Coenzyme A); Protein-Linked Serine Residue (Glycosaminoglycan Attachment Site); Glycophosphatidylinositol (Gpi)-Anchored Protein Precursor.

Boundary reactions, peroxisome, closed by default: 15S-Hydroperoxyeicosatetraenoate; Sodium.

Boundary reactions, mitochondrion, closed by default: 1-Alpha,24R,25-Trihydroxyvitamin D2; Trans-4-Hydroxy-L-Proline; Biotin; Cob(Ii)Alamin; Deoxyadenosine Triphosphate; Deoxycytidine-5'-Triphosphate; Deoxyguanosine-5'-Triphosphate; Deoxythymidine-5'-Triphosphate; Gd3; Thiamin.

Boundary reactions, lysosome, closed by default: Protein Asparagine; Protein-Linked Serine Residue (Glycosaminoglycan Attachment Site); Protein-Linked Serine Or Threonine Residue (O-Glycosylation Site); Gd3; 4-Aminobutanoate.

Boundary reactions, Golgi, closed by default: Core 5; Core 7; Core 8; Disialyl-T Antigen; Gd3; GlcNac-Alpha-1,4-Core 2; Potassium; ((N-Acetyl-D-Glucosaminyl)5-(Alpha-D-Mannosyl)2-Beta-D-Mannosyl-Diacetylchitobiosyl)-L-Asparagine (Protein); Sodium; Sialyl-Tn Antigen; T-Antigen (Core 1).

Boundary reactions, extracellular, leaves the system: 10-Formyltetrahydrofolate-[Glu](5); 10-Formyltetrahydrofolate-[Glu](6); 10-Formyltetrahydrofolate-[Glu](7); 10-Formyltetrahydrofolate; Fatty Acid 11-Cis-Retinol; 11-Deoxycortisol; 11-Deoxycorticosterone; 12-Hydroperoxyeicosa-5,8,10,14-tetraenoate; 1,2-Diacyl-Sn-Glycerol (Didodecanoyl, N-C12:0); 12-Dehydrocholic acid; 12-Oxodeoxycholic acid; 12oxo-3alpha,7alpha-Dihydroxy-5beta-cholan-24-oic acid; 12 Hydroxy Arachidonic Acid; 12-HT or M-VI, 12-hydroxy tacrolimus; (R)-Propane-1,2-Diol; 13,31-O-Didesmethyl-tacrolimus; 13-Cis-Retinoate; 13-Cis-Retinoyl Glucuronide; Trimethylenediaminium; 13-O-desmethyl tacrolimus, 13-DMT or M-I; 1,4-Dihydroxy-midazolam; 13,15-O-didesmethyl tacrolimus; 15, 31-O-Didesmethyl-tacrolimus; 15S-Hydroperoxyeicosatetraenoate; 15-DMT or M-III, 15-O-desmethyl tacrolimus; 15-Keto-Prostaglandin F2A; 17Alpha-Hydroxypregnenolone; 17Alpha-Hydroxyprogesterone; 18 Hydroxy Arachidonic Acid; 1-Alpha,25-Dihydroxyvitamin D2; Calcitriol; 1 Acyl Phosphoglycerol; 1-hydroxy S-ibuprofen; 1-hydroxy S-ibuprofen-glucuronide; 1'-OH-midazolam-glucuronide; 1-Methylnicotinamide; 1'-OH-midazolam; 21-Hydroxypregnenolone; 2,3-Cyclic Uridine-5'-Monophosphate; 24R,25-Dihyoxyvitamin D2; (24R)-24,25-Dihydroxycalciol; 2-Hydroxy-4-Nitrophenolate; 25-Hydroxyvitamin D2; Calcidiol; 2-Hydroxy-3-Methyl-Valerate; 2-hydroxy-atorvastatin-acid / ortho-hydroxy-atorvastatin acid; 2-hydroxy-atorvastatin-acyl-glucuronide; 2-hydroxy-atorvastatin-lactone / ortho-hydroxy-atorvastatin lactone; 2-hydroxy-atorvastatin-lactone-glucuronide; 2-Hydroxybutyrate; 2-hydroxy-R-ibuprofen; 2-hydroxy-S-ibuprofen; 2-hydroxy S-ibuprofen-glucuronide; 2-Hydroxy-Isovalerate; 2-Hydroxyphenylacetate; 2-Methyl-3-Hydroxy-Butyrate; 2-Methyl-3-Hydroxy-Valerate; 2-Methylcitrate; 2-Oxobutanoate; 2-Oxoadipate; 2-Phospho-D-Glycerate; 31-DMT or M-II, 31-O-desmethyl tacrolimus; 3,4-Dihydroxymandelate; 3,4-Dihydroxyphenylethyleneglycol; 3,4-Dihydroxyphenylethanol; (3,4-Dihydroxyphenyl)Acetate; L-Dopa; 3-(4-Hydroxyphenyl)Lactate; 3-(4-Hydroxyphenyl)Pyruvate; 3,5-Cyclic Guanosine Monophosphate; 3'-alpha,5'beta-dihydroxy-pravastatin / 3'-alpha5'beta6'beta-trihydroxy pravastatin; 3,5-Diiodo-L-Tyrosine; 3',5'-dihydrodiol-simvastatin-lactone form; D-3-Amino-Isobutanoate; (S)-3-Aminoisobutyric Acid; 3-Hydroxy Butyryl Carnitine; 3-Hydroxydodecanoylcarnitine; 3-Hydroxydecanoylcarnitine; 3-Dehydrochenodeoxychollyc acid; 7oxo-3alpha-hydroxy-5beta-cholan-24-oic acid; 3-Dehydrocholic acid; 3oxo-7alpha,12alpha-Dihydroxy-5beta-cholan-24-oic acid; 3-dehydro-Deoxycholate; 3-dehydro-Lithocholate; 3-Hydroxy-3-Methyl-Glutarate; 3-Hydroxy-Adipate; 3-Hydroxyanthranilate; 3-Hydroxyhexadecenoylcarnitine; 3-Hydroxyhexadecanoylcarnitine; 3-hydroxy R-ibuprofen; 3-hydroxy S-ibuprofen; 3-hydroxy S-ibuprofen-glucuronide; 3-Hydroxyisovaleric Acid; 3''-hydroxy-lovastatin acid form; 3-Hydroxy-2-Methylpropanoate; 3-Hydroxypropionate; 3-(3-Hydroxy-Phenyl)Propionate; 3-(3-Hydroxy-Phenyl)Propionate Hydroxy Derivative Glucuronide; 3'-S-hydroxy-pravastatin; 3'-S-hydroxy-pravastatin-tetranor; 3'-hydroxy-simvastatin-acid form; 3-alpha-iso-pravastatin; 3-Iodo-L-Tyrosine; 3-Hydroxy-Isovaleryl Carnitine; 3-Methyl-Glutaconate; 3-Methyl-Glutarate; 3-Methylhistidine; 3-Methylimidazoleacetic Acid; 3-Methyl-2-Oxobutanoate; 3-Methyl-2-Oxopentanoate; 3-Methoxy-4-Hydroxymandelate; 3-Methoxytyramine; 3-Methyl-Thio-Propionate; 3-Hydroxyoctadecadienoylcarnitine; 3-Hydroxyoctadecanoyl Carnitine; 3-Hydroxy-Octadecenoyl Carnitine; 3-hydroxy-acetaminophen; 3-Hydroxy-Glutarate; 3-Hydroxy-Sebacic Acid; 3-Hydoxy-Suberic Acid; 3-Phospho-D-Glycerate; 3-Hydroxy-Tetradecanoyl Carnitine; 3-Hydroxy Tetradecenoyl-7-Carnitine; 3-Hydroxy Trans7,10-Hexadecadienoyl Carnitine; 3-Hydroxy Trans5,8Tetradecadienoyl Carnitine; 3-Ureidoisobutyrate; 3-Uridine-5'-Monophosphate; 4-Acetamidobutanoate; 4-Aminobutanoate; 4-Aminobutanal; 4-beta-OH-gliclazide; 4-S-Glutathionyl-5,6-Dihydroxyindoline; 4-hydroxy-atorvastatin-acid / para-hydroxy-atorvastatin acid; 4-hydroxy-atorvastatin-lactone / para-hydroxy-atorvastatin lactone; 4-Hydroxybenzoate; 4-Hydroxy Debrisoquine; 4-OH-midazolam-glucuronide; 4-Hydroxyphenylacetate; Trans-4-Hydroxy-L-Proline; 4-Methyl-2-Oxopentanoate; 4-Methylpentanal; 4-Hydroxy Tolbutamide; 4-Nitrophenolate; 4-Nitrophenyl Sulfate; 4-Hydroxy-Butyrate; 4-OH-midazolam; 4-Pyridoxate; 4-(Trimethylammonio)Butanoate; 3-keto-5,6,-dihydroxy-pravastatin; 5,6-Dihydrothymine; 5,6-Dihydrouracil; 5,6-epoxy-3-alpha-iso-pravastatin; 5(S)-Hydroperoxyeicosatetraenoic Acid; 5-Amino-2-Oxopentanoic Acid.

Boundary reactions, extracellular, leaves the system: 17Beta-Hydroxy-5Alpha-Androstan-3-One; 5Alpha-Dihydrotestosterone Glucuronide; 5Alpha-Dihydrotestosterone Sulfate; 5-Amino-4-Oxopentanoate; 5-S-Cysteinyldopamine; Pentaglutamyl Folate (Dhf); 5,8,11,14,17-Eicosapentenoic Acid; 5-Formyltetrahydrofolate; 5-Guanidino-2-Oxopentanoic Acid; 5-Hydroxy Omeprazole; 5-Hydroxyindoleacetate; 5-Hydroxy-L-Tryptophan; 5-Methylthioadenosine; 5-Methyltetrahydrofolate; 5-hydroxy-fluvastatin; 5-hydroxy-fluvastatin-glucuronide; 5-Hydroxyhexanoic Acid; 5-Oxoprolinate; Pentaglutamyl Folate (Thf); 6-alpha-OH-gliclazide; 6-beta-OH-gliclazide; 6-beta-OH-gliclazide-glucuronide; 6'-beta-carboxy-simvastatin-acid form; Hexaglutamyl Folate (Dhf); 6-epipravastatin; 6'-beta-hydroxy-lovastatin lactone form; 6'-beta-hydroxy-methyl-simvastatin-acid form; 6-Hydroxymelatonin; 6'-beta-hydroxy simvastatin acid; 6-Beta-Hydroxy Testosterone; 6'-exomethylene-lovastatin-acid form; 6'-exomethylene-lovastatin lactone form; 6-hydroxy-fluvastatin; 6-hydroxy-fluvastatin-glucuronide; Hexaglutamyl Folate (Thf); 7-alpha-OH-gliclazide; 7-beta-OH-gliclazide; 7-beta-OH-gliclazide-glucuronide; 7-Dehydrochenodeoxycholic acid; 7oxo-3alpha-hydroxy-5beta-cholan-24-oic acid; 7-Dehydrocholic acid; 7-Oxodeoxycholic acid; 7oxo-3alpha,12alpha-Dihydroxy-5beta-cholan-24-oic acid; Cholesta-5,7-Dien-3Beta-Ol; Heptaglutamyl Folate (Dhf); 7-hydroxy-3-alpha-iso-pravastatin; 7-Ketolithocholate; 7-Hydroxy-Octanoate; Heptaglutamyl Folate (Thf); Fatty Acid 9-Cis-Retinol; Nonanoic Acid; (S)-2-Aminobutanoate; Xanthurenic Acid; Chenodeoxycholate; N-Acetylmethionine; 5Alpha-Pregnane-3,20-Dione; 13-L-Hydroperoxylinoleic Acid; 5-Hydroxyeicosatetraenoate; (5Z,9E,14Z)-(8Xi,11R,12S)-11,12-Epoxy-8-Hydroxyicosa-5,9,14-Trienoate; 2-Hydroxyestrone; 2-Methoxyestrone; 16Alpha-Hydroxyestrone; 2-Hydroxyestradiol; 2-Methoxyestradiol-17Beta; Uroporphyrin I; Coproporphyrin I; Coproporphyrin Iii; Prostaglandin J2; Lipoxin A4; Lipoxin B4; (-)-Salsolinol; Picolinic Acid; Anandamide; 2-Arachidonoylglycerol; 5,6-Epoxy-8,11,14-eicosatrienoic Acid; 8,9-Epoxyeicosatrienoic Acid; 11,12-Epoxyeicosatrienoic Acid; 14,15-Epoxy-5,8,11-Eicosatrienoic Acid; 9,10-Epoxyoctadecenoic acid (9(10)-EpOME); (9Z)-12,13-Epoxyoctadecenoic acid (12(13)-EpOME); Alloxan; Malonic Dialdehyde; 6-Oxo-Prostaglandin F1Alpha; 5Beta-Cholestane-3Alpha,7Alpha,12Alpha,24S,25-Pentol; N-Acetyl-L-Cysteine; 17Alpha-Hydroxypregnenolone Sulfate; Homocysteine Thiolactone; 11-Dehydrothromboxane B2; N-Acetyl-L-Asparagine; 9-Cis-Retinoate; 5-Hydroxytryptophol; 3'-Carboxy-Alpha-Chromanol; Gama-Carboxyethyl-Hydroxychroman; Spermine Monoaldehyde; Spermine Dialdehyde; Spermidine Monoaldehyde 1; Spermidine Monoaldehyde 2; Spermidine Dialdehyde; Cyanosulfurous Acid Anion; 4-Hydroxy-2-Nonenal; 3-Methylcrotonoylglycine; Beta-Hydroxy-Beta-Methylbutyrate; 9,10-Hydroxyoctadec-12(Z)-Enoate; 12,13-Hydroxyoctadec-9(Z)-Enoate; 6,7-Dihydroxy-1,2,3,4-Tetrahydroisoquinoline; 3-O-Methyldopa; 5Alpha-Androstane-3Alpha,17Beta-Diol; Allopregnanolone; 3-Oxodocosanoyl Coenzyme A; 6-Trans-Leukotriene B4 (5S,12R-Dihydroxy-6E,8E,10E,14Z-Eicosatetraenoic Acid); 11-Cis-Eicosenoate; 15-Hydroxy-(8Z,11Z,13E)-Eicosatrienoate; Quinonoid Dihydrobiopterin; Maltononaose; Maltodecaose; Beta-Casomorphin; Neocasomorphin; Apelin-13; O-Methylhippurate; Hypochlorous Acid; Beta-Casomorphin (1-6); Neocasomorphin (1-5); Apelin (1-12); 15-Deoxy-Prostaglandin J2; Nitryl Chloride; N-Methylsalsolinol; Isovalerylglycine; Isobutyrylglycine; 2-Methylbutyrylglycine; 5-S-Glutathionyl-Dopamine; 21-Hydroxyallopregnanolone; 15-Deoxy-Pgd2; 1,2-Dehydrosalsolinol; Peroxynitrite; Kinetensin; Kinetensin 1-3; Kinetensin 1-7; Kinetensin 1-8; Kinetensin 4-8; Neuromedin N; Neuromedin N (1-4); Alpha-Cehc-Glucuronide; Gama-Cehc-Glucuronide; N-Acetyl-Seryl-Aspartyl-Lysyl-Proline; N-Acetyl-Seryl-Aspartate; Lysyl-Proline; Androsterone Sulfate; 5-Methoxytryptophol; 5,12,20-Trihete; 15R-Hydroxy-5Z,8Z,11Z,13E,17Z-Eicosapentaenoic Acid; 15(S)-(15R)-15-Hydroxyeicosa-5Z,8Z,11Z,13E,17Z-Pentaenoate; Leukotriene B5; (+-)-5-Hydroxy-6E,8Z,11Z,14Z,17Z-Eicosapentaenoic Acid.

Boundary reactions, extracellular, leaves the system: 18R-Hydroxy-5Z,8Z,11Z,14Z,16E-Eicosapentaenoic Acid; 5,15-Dihydroxyeicosatetraenoic Acid; 14,15-Dihete; Total fatty acid; Apoa1; ApoB100; ApoC1; ApoC2; ApoC3; ApoE; Hydrosulfide; Cis-Aconitate; 2,5-Dihydroxybenzoate; Chitobiose; Methylmalonate; L-3-Cyanoalanine; 4-Nitrophenyl-Phosphate; Dihydroneopterin; 3-Keto-Beta-D-Galactose; Lactose-6P; Galactosylglycerol; 3-Ketolactose; Gamma-Glutamyl-Beta-Cyanoalanine; Uroporphyrinogeni; Gamma-Glutamyl-3-Aminopropiononitrile; Cholest-5-En-3Beta-Yl Hexadecanoate; Galactan monomer 2, n-2; Galactan monomer 1, n-2; 9S,11,15S-Trihydroxy-Thromboxa-5Z,13E-Dien-1-Oic Acid; 3,3',5'-Triiodothyronine; Lithocholate; Taurolithocholate; Glycolithocholate; Ursodeoxycholate; Tauroursodeoxycholate; Glycoursodeoxycholate; Sulfoglycolithocholate; Sulfotaurolithocholate; Prostaglandin-A1; Prostaglandin-A2; Prostaglandin-B1; Prostaglandin-B2; Prostaglandin-C1; Prostaglandin-C2; Prostaglandin-E3; Prostaglandin-G2; Sulfochenodeoxycholate; L-2-Aminoadipate; L-Cysteic Acid; L-Homocystine; L-Kynurenine; L-Pipecolic Acid; 10Z-Heptadecenoic Acid; 11Z,14Z-Eicosadienoic Acid; 11Z,14Z,17Z-Eicosatrienoic Acid; 13Z-Eicosenoic Acid; 13Z-Octadecenoic Acid; 13Z,16Z-Docosadienoic Acid; 7Z-Octadecenoic Acid; 7Z-Tetradecenoic Acid; 1,2-Diacylglycerol-Chylomicron-Pool; 1,2-Diacylglycerol-VLDL-Pool; 10Z,13Z,16Z,19Z-Docosatetraenoic Acid; 10Z,13Z,16Z-Docosatriynoic Acid; 12Z,15Z,18Z,21Z-Tetracosatetraenoic Acid; 13Z,16Z,19Z-Docosatrienoic Acid; Monoacylglycerol-Chylomicron-Pool; 1-Acylglycerol-VLDL-Pool; 5-L-Gamma-Glutamyl Amino Acid; 7Z-Hexadecenoic Acid; 8Z,11Z-Eicosadienoic Acid; 9Z-Eicosenoic Acid; 9Z-Heptadecenoic Acid; 11Z-Docosenoic Acid; Fatty-Acid-Chylomicron-Pool; Fatty-Acid-VLDL-Pool; (GlcNAc)7 (Man)3 (Asn)1; (Gal)1 (GalNAc)1 (GlcNAc)1 (Ser/Thr)1; (Gal)4 (Glc)1 (GlcNAc)3 (LFuc)2 (Cer)1; D-Glucose 1,6-Bisphosphate; Glycodeoxycholic Acid; Heneicosanoic Acid; Heptylic Acid; Hyodesoxycholic Acid; Maltoheptaose; Maltohexaose; Maltopentaose; Maltotetraose; 5Z,8Z,11Z-Eicosatrienoic Acid; Nefa-Blood-Pool-In; Nefa-Blood-Pool-Out; Nonadecanoic Acid; 5Z-Tetradecenoic Acid; Retinyl Palmitate; Smcfa-Blood-Pool; Tags-Chylomicron-Pool; Tricosanoic Acid; Tridecanoic Acid; Undecylic Acid; V3(Neuac)2-Gb5Cer ((Gal)3 (GalNAc)1 (Glc)1 (Neu5Ac)2 (Cer)1); Valeric Acid; 17Z-Hexacosenoic Acid; N(1)-Acetylspermidine; N-Acetyl-L-Aspartate; R Total 2 Position; R Total 3 Position; Trans-4-Coumarate; Tyr-194 Of Apo-Glycogenin Protein (Primer For Glycogen Synthesis); Ammonioacetone; D-Arabitol; L-Arabinitol; Acetate; Acetoacetate; Acetaldehyde; Acetone; N-Acetyl-D-Galactosamine; Type Iiia Glycolipid; Type Iiiab; N-Acetyl-D-Glucosamine; N-Acetyl-L-Glutamate; Acetyl-Glycine; Acetylcholine; Acetylhomoserine; Acetyl Isoleucine (Chemspider Id: 9964364); N-Acetylleucine; Acetyl-L-Lysine; N-Acetyl-D-Mannosamine; acetaminophen/paracetamol; Acetaminophen glucuronide; acetaminophen-glutathione-conjugate; Sialyl-(1,3)-Sialyl-(2,6)-Galactosylgloboside; Salyl-(2,3)-Sialyl-(2,6)-Galactosylgloboside; 3',8'-LD1; Disialyl-Galactosylgloboside; N-Acetylneuraminate; Vi3Neuac-Nlc6Cer; N(2)-Acetyl-L-Ornithine; O-Acetylcarnitine; Acetyl-Threonine; N-Acetyl-Tyrosine; Adenine; Adenosine; Adenosine Diphosphate; Adipic Acid; Adenosine-5'-Diphosphate-D-Mannose; 2-Hydroxyadipic Acid; Adenosine-5'-Diphosphate-D-Ribose 2-Phosphate; Adenosine-5'-Diphosphate-Ribose; Adrenic Acid; Adrenaline.

Boundary reactions, extracellular, leaves the system: Aflatoxin B1; Agmatine; 3Alpha-Hydroxy-5Beta-Androstan-17-One; 3Alpha-Hydroxy-5Beta-Androstan-17-One 3-Glucosiduronic Acid; S-Adenosyl-L-Homocysteine; 7,8-Dihydroneopterin 3-Triphosphate; 5-Amino-1-(5-Phospho-D-Ribosyl)Imidazole-4-Carboxamide; 1-Alkyl 2-Lysoglycerol 3-Phosphocholine; 2-Oxoglutarate; Beta-Alanine; D-Alanine; L-Alanine; D-Alanyl-D-Alanine; Alanyl-Arginyl-Cysteine; Alanyl-Arginyl-Glycine; Alanyl-Asparaginyl-Leucine; Alanyl-Glycyl-Lysine; Alanyl-Histidyl-Alanine; Alanyl-Lysine-Threonine; Aldosterone; allopurinol; Allantoin; AM19 (cyclosporine); AM1A4N (cyclosporine); AM1Ac (cyclosporine); AM1A (cyclosporine); AM1AL (cyclosporine); AM1c4N9 (cyclosporine); AM1c9 (cyclosporine); AM1c (cyclosporine); AM1c-glucuronide (cyclosporine); AM1 (cyclosporine); AM4N9 (cyclosporine); AM4N (cyclosporine); AM9 (cyclosporine); S-Adenosyl-L-Methionine; S-Adenosylmethioninamine; Adenosine Monophosphate; 19-Hydroxyandrost-4-Ene-3,17-Dione; 5Alpha-Androstane-3,17-Dione; Androst-4-Ene-3,17-Dione; Androsterone; Androsterone 3-Glucosiduronic Acid; Anthranilate; Antipyrine; Alpha-Pinene Oxide; (+)-Alpha-Pinene; (20S)-20-Hydroxypregn-4-En-3-One; Aquacob(III)Alamin; L-Arabinose; Arachidic Acid; Arachidoyl Coenzyme A; Arachidonate; O-Arachidonoyl Ethanolamine; D-Arginine; L-Arginine; Arginyl-Alanyl-Alanine; Arginyl-Alanine-Phenylalanine; Arginyl-Alanyl-Threonine; Arginyl-Arginine; Arginyl-Arginyl-Lysine; Arginyl-Arginyl-Metheonine; Arginyl-Cystinyl-Glycine; Arginyl-Cystinyl-Serine; Arginyl-Glutamyl-Glutamate; Arginyl-Glutamyl-Proline; Arginyl-Glycyl-Glycine; Arginyl-Histidyl-Threonine; Arginyl-Leucyl-Phenylalanine; Arginyl-Lysyl-Aspartate; Arginyl-Phenylalanine-Arginine; Arginyl-Prolyl-Methionine; Arginyl-Prolyl-Threonine; Arginyl-Seryl-Serine; L-Arginosuccinic Acid; Argtyrval; Arginyl-Valyl-Cysteine; Arginyl-Valyl-Tryptophan; L-Ascorbate; L-Asparagine; Asparaginyl-Asparaginyl-Arginine; Asparaginyl-Cysteinyl-Cysteine; Asparaginyl-Methionyl-Proline; Asparaginyl-Phenylalanyl-Aspartate; Asparaginyl-Phenylalanyl-Cysteine; Asparaginyl-Tyrosyl-Glycine; Asparaginyl-Tyrosyl-Phenylalanine; Asparaginyl-Tyrosyl-Threonine; D-Aspartate; L-Aspartate; Asparaginyl-Alanyl-Arginine; Aspartyl-Asparaginyl-Glutamate; Aspartyl-Glutamate; Aspartyl-Glutamyl-Proline; Aspartyl-Glutamyl-Tryptophan; Aspartyl-Histidyl-Cysteine; Aspartyl-Histidyl-Proline; Aspartyl-Lysyl-Glutamate; Aspartyl-Lysyl-Histidine; Aspartyl-Methionyl-Aspartate; Aspartyl-Prolyl-Lysine; Aspartyl-Valyl-Asparagine; Adenosine Triphosphate; atorvastatin-acid; atorvastatin-lactone; (+)-Alpha-Tocopherol; Alpha-Tocotrienol; Beta-Glucans; N-Benzoylglycinate; (R)-3-Hydroxybutyrate; Bis(Beta-Glucosyluronate)Bilirubin; Mono(Glucosyluronic Acid)Bilirubin; Bilirubin; Biliverdin; Biocytin; Biotin; Butyrate; Beta-Tocopherol; Benzoate; Decenoyl Carnitine; Decanoyl Carnitine; Sebacoyl Carnitine; Dodecanedioyl Carnitine; Hexadecanedioic Acid Mono-L-Carnitine Ester; Malonyl Carnitine; Butyryl Carnitine; Succinyl Carnitine; Tiglyl Carnitine; Glutaryl Carnitine; Hexanoyl Carnitine; Adipoyl Carnitine; Octenoyl Carnitine; Octanoyl Carnitine; Suberyl Carnitine; Cholic acid-24glucuronide, CA-24G; Cholic acid 3-sulfate; N-Carbamoyl-Beta-Alaninate; 3,5-Cyclic Adenosine Monophosphate; Caproic Acid; R-carboxy ibuprofen; S-carboxy ibuprofen; S-carboxy ibuprofen glucuronide; Carnosine; Beta-Carotene; (-)-Trans-Carveol; N-Carbamoyl-L-Aspartate; Chenodeoxycholic acid-24glucuronide, CDCA-24G; Chenodeoxycholic acid-3glucuronide, CDCA-3G; Cytidine-5'-DIphosphate; Cytidine-5'-Diphosphate-Ethanolamine.

Boundary reactions, extracellular, leaves the system: L-Cysteinylglycine; Choline; Cholate; Choline Phosphate; Pooled cholesterol ester; Cholesterol; Cholesterol Sulfate; Chitin; Citrate; L-Citrulline; Docosapentaenoic Acid; Cytidine 5'-Monophosphate; Cytidine-5'-Monophosphate-N-Acetyl-Beta-Neuraminate; Carbon Dioxide; Carbon Monoxide; Coenzyme A; Cocaine; Coprostanol; Core 4; Core 5; Core 7; Core 8; Cortisone; Coumarin; Coproporphyrinogen I; Creatine; carboxy-gliclazide; N-Acylsphingosine; Ceramide 1-Phosphate; L-Carnitine; Creatinine; Cortisol; Corticosterone; Cervonic Acid, C22:6 N-3; cerivastatin; cerivastatin-M1; cerivastatin-M23; cerivastatin-M24; cyclosporine; cyclosporine-sulphate; Cytosine; Chondroitin Sulfate A (GalNac4S-Glca) Proteoglycan; Chondroitin Sulfate B / Dermatan Sulfate (Idoa2S-GalNac4S) Proteoglycan; Chondroitin Sulfate C (GalNac6S-Glca) Proteoglycan; Chondroitin Sulfate D (GlcNac6S-Glca2S) Proteoglycan; Chondroitin Sulfate E (GalNac4,6Dis-Glca) Proteoglycan; Cytidine-5'-Triphosphate; Hydrogen Cyanide; Cyanate; L-Cysteine; cysteine-conjugate-acetaminophen; Cysteamine; Cystyl-Asparaginyl-Methionine; Cystyl-Aspartyl-Phenylalanine; Cystyl-Cysteine; Cystyl-Glutaminyl-Methionine; Cystyl-Glutamyl-Histidine; Cystyl-Glutamyl-Tryptophan; L-Cystine; Cystyl-Leucyl-Threonine; Cystyl-Seryl-Methionine; L-Cystathionine; Cystyl-Tyrosyl-Asparagine; Cytidine; 2-Deoxyadenosine; Diglyceride; Deoxycholic acid-24glucuronide, CDA-24G; Deoxycholic acid-3glucuronide, CDA-3G; Deoxycholic acid 3-sulfate; Deoxycholate; Deoxycytidylic Acid; (4Z,7Z,10Z,13Z,16Z)-Docosa-4,7,10,13,16-Pentaenoic Acid; Deoxycytidine; Dodecanoic Acid; Lauroyl Carnitine; Dodecenoyl Carnitine; Debrisoquine; Decadienoyl Carnitine; deoxy-fluvastatin-dinor; N-desisopropyl-fluvastatin; Glycochenodeoxycholate; Dgmp; Deoxyguanosine; Deoxyguanosine-5'-Triphosphate; Glycerone; Dihydroxyacetone Phosphate; 6,7-Dihydrobiopterin; 3Alpha,7Alpha-Dihydroxy-5Beta-Cholestanate; Dehydroascorbide; 3Beta-Hydroxyandrost-5-En-17-One; 3Beta-Hydroxyandrost-5-En-17-One 3-Sulfate; 7,8-Dihydrofolate; dehydro-gliclazide; C12:0-Ethanolamide, Didecanoyl Ethanolamide; Digalactosylceramidesulfate; Dihomo-Gamma-Linolenoyl Ethanolamide; Deoxyinosine; Deoxyinosine-5'-Triphosphate; Dihomo-Gamma-Linolenate; Demethylated Antipyrine; N,N-Dimethylglycine; 2,6 Dimethylheptanoyl Carnitine; 13-Docosenoate; Docosahexaenoyl Ethanolamide; Docosanoic Acid; Docosanedioicacid; Docosatetraenoyl Ethanolamide (22:4, Delta 7, 10, 13, 16); Dodecanedioic Acid; Dolichol, Human Liver Homolog; Dopamine-3-O-Glucuronide; Dopamine-4-O-Glucuronide; Dopamine 4-O-Sulphate; Dopamine; Dopamine 3-O-Sulfate; Dephospho Coenzyme A; 2-Deoxy-D-Ribose; Disialyl-T Antigen; Desmosterol; desacyl dehydro-pravastatin; Deoxythymidine-5'-Diphosphate; Deoxythymidine-5'-Phosphate; Deoxythymidine-5'-Triphosphate; Deoxyuridine; Phosphorylase-Limit Dextrin (Glycogenin-1,6{4[1,4-Glc], 4[1,4-Glc]}); Aflatoxin B1 Exo-8,9-Epoxide; 16Alpha-Hydroxydehydroepiandrosterone; Ebastine; Hydroxylated Ebastine; Ecgoninium Methyl Ester; Trans,Cis,Cis-2,11,14-Eicosatrienoic Acid; Omega-3-Arachidonic Acid; (9E)-Octadecenoic Acid; Elaidic carnitine; 31-O-Desmethyl,19-Hydroxy,37, 39-Epoxy-tacrolimus; Estradiol; 17Beta-Estradiol 3-Glucosiduronic Acid; Estriol; 16-Glucuronide-Estriol; Estrone; Estrone 3-Glucosiduronic Acid; Estrone 3-Sulfate; Ethanolamine; Ethanolamine Phosphate; Ethylmalonic Acid; Ethanol; F1Alpha; Flavin Adenine Dinucleotide Oxidized; Formaldehyde; D-Fructose 1,6-Bisphosphate; Iron (Fe2+).